AUG25_reduced_model_CF_ZeLa_P4_Bio148 (LewisLabUCSD/iCHO3K): HISTIDINE METABOLISM
Organism: an organism or community that the file does not name
4 reactions and 14 genes.

1. histidine decarboxylase (HISDC), EC 4.1.1.22, 4.1.1.28
   H+ + l-histidine => co2 + histamine extracellular  (cytosol)
   Genes: Ddc or Hdc

2. S-Adenosyl-L-methionine:histamine N-tele-methyltransferase (SAMHISTA), EC 2.1.1.8
   s-adenosyl-l-methionine + histamine extracellular => H+ + s-adenosyl-l-homocysteine + n-methylhistamine  (cytosol)
   Genes: LOC100759779 or LOC100761300

3. N-Methylhistamine:oxygen oxidoreductase (deaminating) (MHISOR)
   h2o + o2 + n-methylhistamine => ammonium + hydrogen peroxide + 3-methylimidazole acetaldehyde  (cytosol)
   Genes: LOC100771382 or Aoc3 or Aoc2 or LOC100763954

4. 3-Methylimidazole acetaldehyde:NAD+ oxidoreductase (MACOXO)
   h2o + NAD+ + 3-methylimidazole acetaldehyde => 2 H+ + NADH + 3-methylimidazoleacetic acid  (cytosol)
   Genes: LOC100757371 or LOC100755596 or Maob or LOC100756470 or Aldh1a3 or Aldh3b2

Genes: Ddc, Hdc, LOC100757371, LOC100755596, Maob, LOC100756470, Aldh1a3, Aldh3b2, LOC100771382, Aoc3, Aoc2, LOC100763954, LOC100759779, LOC100761300